Purine synthesis in Acinetobacter baumannii ABNIH4
Subsystem of AGORA2 Acinetobacter baumannii ABNIH4, a genome-scale metabolic model of Acinetobacter baumannii ABNIH4, version 2.01. It holds 12 reactions and 11 genes.

1. adenylsuccinate lyase, EC 4.3.2.2
   N6-(1,2-Dicarboxyethyl)-AMP <=> AMP + Fumarate  (cytosol)
   Genes: ABNIH4_RS26430

2. adenylosuccinate lyase, EC 4.3.2.2
   (S)-2-[5-Amino-1-(5-phospho-D-ribosyl)imidazole-4-carboxamido]succinate <=> 5-Amino-1-(5-Phospho-D-ribosyl)imidazole-4-carboxamide + Fumarate  (cytosol)
   Genes: ABNIH4_RS26430

3. Phosphoribosylaminoimidazolecarboxamide Formyltransferase, EC 2.1.2.3
   10-Formyltetrahydrofolate + 5-Amino-1-(5-Phospho-D-ribosyl)imidazole-4-carboxamide <=> 5-Formamido-1-(5-phospho-D-ribosyl)imidazole-4-carboxamide + 5,6,7,8-Tetrahydrofolate  (cytosol)
   Genes: 992405.3.547_12.peg

4. IMP Cyclohydrolase, EC 2.1.2.3, 3.5.4.10
   H2O + IMP <=> 5-Formamido-1-(5-phospho-D-ribosyl)imidazole-4-carboxamide  (cytosol)
   Genes: 992405.3.547_12.peg

5. Glutamine Phosphoribosyldiphosphate Amidotransferase, EC 2.4.2.14
   L-glutamine + H2O + 5-Phospho-alpha-D-ribose 1-diphosphate => L-glutamate + Diphosphate + 5-Phospho-beta-D-ribosylamine  (cytosol)
   Genes: 992405.3.616.peg

6. phosphoribosylglycinamide synthetase, EC 6.3.4.13
   ATP + Glycine + 5-Phospho-beta-D-ribosylamine => ADP + N1-(5-Phospho-D-ribosyl)glycinamide + H+ + phosphate  (cytosol)
   Genes: 992405.3.546.peg

7. phosphoribosylglycinamide formyltransferase, irreversible, EC 2.1.2.2
   10-Formyltetrahydrofolate + N1-(5-Phospho-D-ribosyl)glycinamide => N2-Formyl-N1-(5-phospho-D-ribosyl)glycinamide + H+ + 5,6,7,8-Tetrahydrofolate  (cytosol)
   Genes: 992405.3.2374_4.peg or 992405.3.520_3.peg

8. Phosphoribosylformylglycinamidine Synthase, EC 6.3.5.3
   ATP + N2-Formyl-N1-(5-phospho-D-ribosyl)glycinamide + L-glutamine + H2O => ADP + 2-(Formamido)-N1-(5-phospho-D-ribosyl)acetamidine + L-glutamate + H+ + phosphate  (cytosol)
   Genes: 992405.3.954_5_6.peg or 992405.3.954_5_6.peg

9. phosphoribosylaminoimidazole synthase, EC 6.3.3.1
   ATP + 2-(Formamido)-N1-(5-phospho-D-ribosyl)acetamidine => ADP + 5-amino-1-(5-phospho-D-ribosyl)imidazole + 2 H+ + phosphate  (cytosol)
   Genes: 992405.3.521_8.peg

10. Phosphoribosylaminoimidazole carboxylase, EC 4.1.1.21
   5-amino-1-(5-phospho-D-ribosyl)imidazole + ATP + Bicarbonate => 5-amino-1-(5-phospho-D-ribosyl)imidazole-4-carboxylate + ADP + H+ + phosphate  (cytosol)
   Genes: 992405.3.3260_9.peg

11. phosphoribosylaminoimidazolesuccinocarboxamide synthase, EC 6.3.2.6
   5-amino-1-(5-phospho-D-ribosyl)imidazole-4-carboxylate + L-aspartate + ATP => (S)-2-[5-Amino-1-(5-phospho-D-ribosyl)imidazole-4-carboxamido]succinate + ADP + H+ + phosphate  (cytosol)
   Genes: 992405.3.683_10.peg

12. GAR transformylase-T, EC 2.1.2.-
   ATP + Formate + N1-(5-Phospho-D-ribosyl)glycinamide => ADP + N2-Formyl-N1-(5-phospho-D-ribosyl)glycinamide + H+ + phosphate  (cytosol)
   Genes: ABNIH4_RS32900